Cardiolipin Biosynthesis CL(22:6(4Z,7Z,10Z,13Z,16Z,19Z)/14:0/22:5(4Z,7Z,10Z,13Z,16Z)/20:5(5Z,8Z,11Z,14Z,17Z)) (SMP0308824)

Organism: Mus musculus
Category: Metabolite Pathway / Metabolic

Description
Cardiolipin (CL) is an important component of the inner mitochondrial membrane where it constitutes about 20% of the total lipid composition. It is essential for the optimal function of numerous enzymes that are involved in mitochondrial energy metabolism (Wikipedia). Cardiolipin biosynthesis occurs mainly in the mitochondria, but there also exists an alternative synthesis route for CDP-diacylglycerol that takes place in the endoplasmic reticulum. This second route may supplement this pathway. All membrane-localized enzymes are coloured dark green in the image. First, dihydroxyacetone phosphate (or glycerone phosphate) from glycolysis is used by the cytosolic enzyme glycerol-3-phosphate dehydrogenase [NAD(+)] to synthesize sn-glycerol 3-phosphate. Second, the mitochondrial outer membrane enzyme glycerol-3-phosphate acyltransferase esterifies an acyl-group to the sn-1 position of sn-glycerol 3-phosphate to form 1-acyl-sn-glycerol 3-phosphate (lysophosphatidic acid or LPA). Third, the enzyme 1-acyl-sn-glycerol-3-phosphate acyltransferase converts LPA into phosphatidic acid (PA or 1,2-diacyl-sn-glycerol 3-phosphate) by esterifying an acyl-group to the sn-2 position of the glycerol backbone. PA is then transferred to the inner mitochondrial membrane to continue cardiolipin synthesis. Fourth, magnesium-dependent phosphatidate cytidylyltransferase catalyzes the conversion of PA into CDP-diacylglycerol. Fifth, CDP-diacylglycerol--glycerol-3-phosphate 3-phosphatidyltransferase synthesizes phosphatidylglycerophosphate (PGP). Sixth, phosphatidylglycerophosphatase and protein-tyrosine phosphatase dephosphorylates PGP to form phosphatidylglycerol (PG). Last, cardiolipin synthase catalyzes the synthesis of cardiolipin by transferring a phosphatidyl group from a second CDP-diacylglycerol to PG. It requires a divalent metal cation cofactor.

Reactions among these elements
1. Dihydroxyacetone phosphate + NADH => Glycerol 3-phosphate + NAD; catalysed by Glycerol-3-phosphate dehydrogenase [NAD(+)], cytoplasmic (Gpd1)
2. Docosahexaenoyl-CoA + Glycerol 3-phosphate => Coenzyme A + LysoPA(22:6(4Z,7Z,10Z,13Z,16Z,19Z)/0:0); catalysed by Glycerol-3-phosphate acyltransferase (Gpam)

Proteins
Glycerol-3-phosphate dehydrogenase [NAD(+)], cytoplasmic (Gpd1, P13707); Glycerol-3-phosphate dehydrogenase [NAD(+)], cytoplasmic (Gpd1, Q5DTS5); 1-Acyl-sn-glycerol-3-phosphate acyltransferase epsilon (Agpat5, Q9D1E8); 1-acyl-sn-glycerol-3-phosphate acyltransferase epsilon (Agpat5, Q8CGN6); Phosphatidate cytidylyltransferase 2 (Cds2, Q99L43); Phosphatidate cytidylyltransferase 2 (Cds2, Q6NSU1); CDP-diacylglycerol--glycerol-3-phosphate 3-phosphatidyltransferase, mitochondrial (Pgs1, Q8BHF7); CDP-diacylglycerol--glycerol-3-phosphate 3-phosphatidyltransferase, mitochondrial (Pgs1, Q8R4R7); Phosphatidylglycerophosphatase and protein-tyrosine phosphatase 1 (Ptpmt1, Q66GT5); Phosphatidylglycerophosphatase and protein-tyrosine phosphatase 1 (Ptpmt1, Q9D622); Glycerol-3-phosphate acyltransferase; Cardiolipin synthase

Genes in the diagram
Gpam, Crls1

Metabolites
Coenzyme A; Cytidine monophosphate; Cytidine triphosphate; Dihydroxyacetone phosphate; Docosahexaenoyl-CoA; Glycerol 3-phosphate; Hydrogen Ion; LysoPA(22:6(4Z,7Z,10Z,13Z,16Z,19Z)/0:0); NAD; NADH; PA(22:6(4Z,7Z,10Z,13Z,16Z,19Z)/14:0); PG(16:0/16:0); Phosphate; Pyrophosphate; Tetradecanoyl-CoA ; Water

References
PMID 3027100, PMID 3755721, PMID 3015943, PMID 1721057, PMID 16682971, PMID 16141072